Reactions with no subsystem in an organism or community that the file does not name (part 2 of 6)
Subsystem of iHsaEC21_clean (MSBIDynamics/HMPV-Host-VBOF), a genome-scale metabolic model of an organism or community that the file does not name. It holds 888 reactions and 2124 genes.

reaction | equation | compartment | EC | gene rule | PMID
RXN_45_19829: RXN-19829 | oxygen + a reduced [NADPH-hemoprotein reductase] + a 14alpha-hydroxymethylsteroid ⇌ an oxidized [NADPH-hemoprotein reductase] + 2 H2O + a 14alpha-formylsteroid | CCO-CYTOSOL | - | CYP51A1 [HS00076] | -
RXN_45_19828: RXN-19828 | oxygen + a reduced [NADPH-hemoprotein reductase] + a 14alpha-methylsteroid ⇌ an oxidized [NADPH-hemoprotein reductase] + H2O + a 14alpha-hydroxymethylsteroid | CCO-CYTOSOL | - | CYP51A1 [HS00076] | -
STEROID_45_17_45_ALPHA_45_MONOOXYGENASE_45_RXN: STEROID-17-ALPHA-MONOOXYGENASE-RXN | a C21-steroid + oxygen + a reduced [NADPH-hemoprotein reductase] ⇌ an oxidized [NADPH-hemoprotein reductase] + H2O + a 17alpha-hydroxy-C21-steroid | CCO-CYTOSOL | 1.14.14.19 | CYP17A1 [HS07560] | -
STEROID_45_21_45_MONOOXYGENASE_45_RXN: STEROID-21-MONOOXYGENASE-RXN | a C21-steroid + oxygen + a reduced [NADPH-hemoprotein reductase] ⇌ an oxidized [NADPH-hemoprotein reductase] + H2O + a 21-hydroxy-C21-steroid | CCO-CYTOSOL | 1.14.14.16 | CYP21A2 [HS09769] | -
RXN_45_19041: RXN-19041 | albendazole + oxygen + a reduced [NADPH-hemoprotein reductase] ⇌ albendazole S-oxide + an oxidized [NADPH-hemoprotein reductase] + H2O | CCO-CYTOSOL | 1.14.14.73 | CYP3A4 [HS08544] or CYP2J2 [HS05902] | -
RXN_45_19052: RXN-19052 | albendazole + oxygen + a reduced [NADPH-hemoprotein reductase] ⇌ hydroxyalbendazole + an oxidized [NADPH-hemoprotein reductase] + H2O | CCO-CYTOSOL | 1.14.14.74 | CYP2J2 [HS05902] | -
RXN66_45_600: RXN66-600 | amphetamine + oxygen + a reduced [NADPH-hemoprotein reductase] ⇌ 4-hydroxyamphetamine + an oxidized [NADPH-hemoprotein reductase] + H2O | CCO-CYTOSOL | 1.14.14.1 | CYP2A6 [HS10343] or CYP2E1 [HS05414] or CYP2D6 [HS01997] | -
RXN66_45_598: RXN66-598 | oxygen + a reduced [NADPH-hemoprotein reductase] + caffeine ⇌ formaldehyde + an oxidized [NADPH-hemoprotein reductase] + H2O + paraxanthine | CCO-CYTOSOL | 1.14.14.1 | CYP2A6 [HS10343] or CYP2E1 [HS05414] or CYP1A2 [HS06728] | -
RXN_45_20639: RXN-20639 | a [histone H4] N6-methyl-L-lysine-20 + oxygen + 2-Oxoglutarate ⇌ CO2 + formaldehyde + a [histone H4]-L-lysine-20 + Succinate | CCO-CYTOSOL | - | KDM7B [HS10597] | -
RXN_45_18737: RXN-18737 | oxygen + an N1-methyladenine in DNA + 2-Oxoglutarate ⇌ CO2 + an adenine in DNA + formaldehyde + Succinate | CCO-CYTOSOL | 1.14.11.33 | ALKBH3 [HS15415] or ALKBH4 [HS14842] or ALKBH7 [HS13172] or ALKBH1 [HS02120] or ALKBH5 [HS12338] or ALKBH6 [G66_46473] or ALKBH2 [G66_46859] | -
RXN_45_18738: RXN-18738 | oxygen + an N3-methylcytosine in DNA + 2-Oxoglutarate ⇌ CO2 + a cytosine in DNA + formaldehyde + Succinate + H+ | CCO-CYTOSOL | 1.14.11.33 | ALKBH3 [HS15415] or ALKBH4 [HS14842] or ALKBH7 [HS13172] or ALKBH1 [HS02120] or ALKBH5 [HS12338] or ALKBH6 [G66_46473] or ALKBH2 [G66_46859] | -
DNA_45_CYTOSINE_45_5_45__45_METHYLTRANSFERASE_45_RXN: DNA-CYTOSINE-5--METHYLTRANSFERASE-RXN | a cytosine in DNA + S-Adenosyl-L-methionine ⇌ S-adenosyl-L-homocysteine + a 5-methylcytosine in DNA + H+ | CCO-CYTOSOL | 2.1.1.37 | DNMT3B [HS01597] or DNMT3A [HS04338] or DNMT1 [HS05448] | -
RXN66_45_82: RXN66-82 | (R)-nicotine + S-Adenosyl-L-methionine ⇌ S-adenosyl-L-homocysteine + (R)-nicotine isomethonium ion | CCO-CYTOSOL | 2.1.1.49 | INMT [HS00305] | -
RXN_45_11374: RXN-11374 | a 2-[(3S)-3-carboxy-3-(methylammonio)propyl]-L-histidine-[translation elongation factor 2] + S-Adenosyl-L-methionine ⇌ S-adenosyl-L-homocysteine + a 2-[(3S)-3-carboxy-3-(dimethylammonio)propyl]-L-histidine-[translation elongation factor 2] + H+ | CCO-CYTOSOL | - | DPH5 [HS04148] | -
RXN_45_11373: RXN-11373 | S-Adenosyl-L-methionine + a 2-[(3S)-3-carboxy-3-(dimethylammonio)propyl]-L-histidine-[translation elongation factor 2] ⇌ S-adenosyl-L-homocysteine + a diphthine-[translation elongation factor 2] + H+ | CCO-CYTOSOL | - | DPH5 [HS04148] | -
RXN_45_11370: RXN-11370 | a 2-[(3S)-3-amino-3-carboxypropyl]-L-histidine-[translation elongation factor 2] + S-Adenosyl-L-methionine ⇌ S-adenosyl-L-homocysteine + a 2-[(3S)-3-carboxy-3-(methylammonio)propyl]-L-histidine-[translation elongation factor 2] + H+ | CCO-CYTOSOL | - | DPH5 [HS04148] | -
RXN_45_11855: RXN-11855 | a cytosine38 in tRNA + S-Adenosyl-L-methionine ⇌ S-adenosyl-L-homocysteine + a 5-methylcytosine38 in tRNA + H+ | CCO-CYTOSOL | 2.1.1.204 | TRDMT1 [HS03011] | -
RXN_45_12373: RXN-12373 | a guanine10 in tRNA + 2 S-Adenosyl-L-methionine ⇌ 2 S-adenosyl-L-homocysteine + an N2-dimethylguanine10 in tRNA + 2 H+ | CCO-CYTOSOL | 2.1.1.213 | TRMT1 [HS02653] | -
RXN_45_12377: RXN-12377 | a guanine26 in tRNA + 2 S-Adenosyl-L-methionine ⇌ 2 S-adenosyl-L-homocysteine + an N2dimethylguanine26 in tRNA + 2 H+ | CCO-CYTOSOL | 2.1.1.216 | TRMT1 [HS02653] | -
RXN_45_12458: RXN-12458 | a guanine37 in tRNA + S-Adenosyl-L-methionine ⇌ S-adenosyl-L-homocysteine + an N1-methylguanine37 in tRNA + H+ | CCO-CYTOSOL | 2.1.1.228 | TRMT5 [HS13218] | -
TRNA_45_GUANINE_45_N7_45__45_METHYLTRANSFERASE_45_RXN: TRNA-GUANINE-N7--METHYLTRANSFERASE-RXN | a guanine46 in tRNA + S-Adenosyl-L-methionine ⇌ S-adenosyl-L-homocysteine + an N7-methylguanine46 in tRNA | CCO-CYTOSOL | 2.1.1.33 | WDR4 [HS08458] or METTL1 [HS00526] | -
RXN_45_12459: RXN-12459 | a guanine9 in tRNA + S-Adenosyl-L-methionine ⇌ S-adenosyl-L-homocysteine + an N1-methylguanine9 in tRNA + H+ | CCO-CYTOSOL | 2.1.1.221 | TRMT5 [HS13218] | -
TRNA_45_URACIL_45_5_45__45_METHYLTRANSFERASE_45_RXN: TRNA-URACIL-5--METHYLTRANSFERASE-RXN | a uracil54 in tRNA + S-Adenosyl-L-methionine ⇌ S-adenosyl-L-homocysteine + a 5-methyluracil54 in tRNA + H+ | CCO-CYTOSOL | 2.1.1.35 | TRMT2A [HS01927] or TRMT2B [HS02386] | -
RXN_45_20613: RXN-20613 | a [histone H3] N6,N6-dimethyl-L-lysine-36 + S-Adenosyl-L-methionine ⇌ S-adenosyl-L-homocysteine + a [histone H3] N6,N6,N6-trimethyl-L-lysine-36 + H+ | CCO-CYTOSOL | 2.1.1.- | KMT3A [HS17695] | -
RXN_45_20610: RXN-20610 | a [histone H3]-N6,N6-dimethyl-L-lysine-4 + S-Adenosyl-L-methionine ⇌ S-adenosyl-L-homocysteine + a [histone H3] N6,N6,N6-trimethyl-L-lysine-4 + H+ | CCO-CYTOSOL | - | KMT1D [HS17627] or KMT3B [HS09264] or KMT1B [HS07820] or NSD3 [HS07446] or KMT1E [HS07042] or KMT1C [HS06313] or KMT1F [HS06128] or KMT8 [HS04042] or NSD2 [HS03249] or KMT6B [HS03158] or KMT6A [HS02911] or KMT4 [HS02643] or KMT1A [HS02321] or PRDM6 [HS00755] | -
RXN_45_20604: RXN-20604 | a [histone H3]-N6-methyl-L-lysine-4 + S-Adenosyl-L-methionine ⇌ S-adenosyl-L-homocysteine + a [histone H3]-N6,N6-dimethyl-L-lysine-4 + H+ | CCO-CYTOSOL | - | KMT1D [HS17627] or KMT3B [HS09264] or KMT1B [HS07820] or NSD3 [HS07446] or KMT1E [HS07042] or KMT1C [HS06313] or KMT1F [HS06128] or KMT8 [HS04042] or NSD2 [HS03249] or KMT6B [HS03158] or KMT6A [HS02911] or KMT4 [HS02643] or KMT1A [HS02321] or PRDM6 [HS00755] | -
RXN_45_20618: RXN-20618 | a [histone H3]-L-lysine-27 + 3 S-Adenosyl-L-methionine ⇌ 3 S-adenosyl-L-homocysteine + a [histone H3] N6,N6,N6-trimethyl-L-lysine-27 + 3 H+ | CCO-CYTOSOL | 2.1.1.43 | KMT6B [HS03158] or KMT6A [HS02911] | -
RXN_45_20652: RXN-20652 | a [histone H3]-L-lysine-36 + 2 S-Adenosyl-L-methionine ⇌ 2 S-adenosyl-L-homocysteine + a [histone H3] N6,N6-dimethyl-L-lysine-36 + 2 H+ | CCO-CYTOSOL | 2.1.1.- | SETMAR [HS10111] or NSD3 [HS07446] or NSD2 [HS03249] or KMT3C [HS13971] or KMT3B [HS09264] | -
RXN_45_20616: RXN-20616 | a [histone H3]-L-lysine-4 + 3 S-Adenosyl-L-methionine ⇌ 3 S-adenosyl-L-homocysteine + a [histone H3] N6,N6,N6-trimethyl-L-lysine-4 + 3 H+ | CCO-CYTOSOL | 2.1.1.43 | KMT1D [HS17627] or KMT3B [HS09264] or KMT1B [HS07820] or NSD3 [HS07446] or KMT1E [HS07042] or KMT1C [HS06313] or KMT1F [HS06128] or KMT8 [HS04042] or NSD2 [HS03249] or KMT6B [HS03158] or KMT6A [HS02911] or KMT4 [HS02643] or KMT1A [HS02321] or PRDM6 [HS00755] or PRDM7 [HS13221] or PRDM9 [HS09047] or KMT3E [HS11979] or KMT3C [HS13971] or KMT2H [HS04019] or KMT2G [HS13795] or KMT2F [HS01894] or KMT2E [HS00145] or KMT2D [HS02784] or KMT2C [HS00685] or KMT2B [HS09574] or KMT2A [HS04188] or KMT3D [HS12849] | -
RXN_45_20598: RXN-20598 | a [histone H3]-L-lysine-4 + S-Adenosyl-L-methionine ⇌ S-adenosyl-L-homocysteine + a [histone H3]-N6-methyl-L-lysine-4 + H+ | CCO-CYTOSOL | - | KMT1D [HS17627] or KMT3B [HS09264] or KMT1B [HS07820] or NSD3 [HS07446] or KMT1E [HS07042] or KMT1C [HS06313] or KMT1F [HS06128] or KMT8 [HS04042] or NSD2 [HS03249] or KMT6B [HS03158] or KMT6A [HS02911] or KMT4 [HS02643] or KMT1A [HS02321] or PRDM6 [HS00755] or KMT7 [HS07252] | -
RXN_45_20620: RXN-20620 | a [histone H3]-L-lysine-79 + 3 S-Adenosyl-L-methionine ⇌ 3 S-adenosyl-L-homocysteine + a [histone H3] N6,N6,N6-trimethyl-L-lysine-79 + 3 H+ | CCO-CYTOSOL | 2.1.1.43 | KMT4 [HS02643] | -
RXN_45_20617: RXN-20617 | a [histone H3]-L-lysine-9 + 3 S-Adenosyl-L-methionine ⇌ 3 S-adenosyl-L-homocysteine + a [histone H3] N6,N6,N6-trimethyl-L-lysine-9 + 3 H+ | CCO-CYTOSOL | 2.1.1.43 | KMT8 [HS04042] or KMT1F [HS06128] or KMT1E [HS07042] or KMT1D [HS17627] or KMT1C [HS06313] or KMT1B [HS07820] or KMT1A [HS02321] | -
RXN_45_20609: RXN-20609 | a [histone H4] N6-methyl-L-lysine-20 + S-Adenosyl-L-methionine ⇌ S-adenosyl-L-homocysteine + a [histone H4] N6,N6-dimethyl-L-lysine-20 + H+ | CCO-CYTOSOL | 2.1.1.- | KMT5C [HS13469] or KMT5B [HS12712] | -
RXN_45_20603: RXN-20603 | a [histone H4]-L-lysine-20 + S-Adenosyl-L-methionine ⇌ S-adenosyl-L-homocysteine + a [histone H4] N6-methyl-L-lysine-20 + H+ | CCO-CYTOSOL | 2.1.1.- | KMT5A [HS11381] | -
RXN_45_12317: RXN-12317 | a [phosphatase 2A protein] C-terminal L-leucine + S-Adenosyl-L-methionine ⇌ S-adenosyl-L-homocysteine + a [phosphatase 2A protein] C-terminal L-leucine methyl ester | CCO-CYTOSOL | 2.1.1.233 | LCMT1 [G_12774] | -
2_46_1_46_1_46_77_45_RXN: 2.1.1.77-RXN | a [protein]-L-beta-isoaspartate + S-Adenosyl-L-methionine ⇌ S-adenosyl-L-homocysteine + a protein L-beta-isoaspartate alpha-methyl ester | CCO-CYTOSOL | 2.1.1.77 | PCMTD2 [HS11004] or PCMTD1 [HS09730] or PCMT1 [HS04385] | -
RXN_45_17120: RXN-17120 | a [protein]-L-arginine + 2 S-Adenosyl-L-methionine ⇌ 2 S-adenosyl-L-homocysteine + [protein]-Nomega,N'omega-dimethyl-L-arginine + 2 H+ | CCO-CYTOSOL | 2.1.1.320 | PRMT5 [HS02092] or PRMT9 [HS15162] | -
RXN_45_17121: RXN-17121 | a [protein]-L-arginine + 2 S-Adenosyl-L-methionine ⇌ 2 S-adenosyl-L-homocysteine + [protein]-Nomega,Nomega-dimethyl-L-arginine + 2 H+ | CCO-CYTOSOL | 2.1.1.319 | PRMT1 [HS05019] or PRMT6 [HS11391] or PRMT4 [HS13925] or PRMT2 [HS08486] or PRMT3 [G66_46640] or PRMT8 [HS03381] | -
RXN_45_16889: RXN-16889 | a [protein]-L-arginine + S-Adenosyl-L-methionine ⇌ S-adenosyl-L-homocysteine + [protein]-Nomega-methyl-L-arginine + H+ | CCO-CYTOSOL | 2.1.1.321 | PRMT1 [HS05019] or PRMT7 [HS05660] | -
RXN_45_11633: RXN-11633 | adenine1518/adenine1519 in 16S rRNA + 4 S-Adenosyl-L-methionine ⇌ 4 S-adenosyl-L-homocysteine + N6-dimethyladenine1518/N6-dimethyladenine1519in 16S rRNA + 4 H+ | CCO-CYTOSOL | 2.1.1.182 | TFB1M [HS00472] or DIMT1L [HS01523] or TFB2M [HS14978] | -
RXN_45_12372: RXN-12372 | an N2-methylguanine10 in tRNA + S-Adenosyl-L-methionine ⇌ S-adenosyl-L-homocysteine + an N2-dimethylguanine10 in tRNA + H+ | CCO-CYTOSOL | - | TRMT1 [HS02653] | -
RXN_45_19346: RXN-19346 | an adenine in mRNA + S-Adenosyl-L-methionine ⇌ S-adenosyl-L-homocysteine + an N6-methyladenine in mRNA + H+ | CCO-CYTOSOL | 2.1.1.348 | METTL14 [HS14088] and METTL3 [HS09289] | -
RXN_45_11634: RXN-11634 | an adenine1779/adenine1780 in 18S rRNA + 4 S-Adenosyl-L-methionine ⇌ 4 S-adenosyl-L-homocysteine + an N6-dimethyladenine1779/N6-dimethyladenine1780 in 18S rRNA + 4 H+ | CCO-CYTOSOL | 2.1.1.183 | DIMT1L [HS01523] or TFB1M [HS00472] or TFB2M [HS14978] | -
AMINE_45_N_45_METHYLTRANSFERASE_45_RXN: AMINE-N-METHYLTRANSFERASE-RXN | an amine + S-Adenosyl-L-methionine ⇌ S-adenosyl-L-homocysteine + a methylated amine | CCO-CYTOSOL | 2.1.1.49 | INMT [HS00305] | -
RXN_45_13224: RXN-13224 | an N terminal N,N-dimethyl-(A/S)PK-[protein] + S-Adenosyl-L-methionine ⇌ S-adenosyl-L-homocysteine + an N terminal N,N,N-trimethyl-(A/S)PK-[protein] + H+ | CCO-CYTOSOL | - | NTMT1 [HS07515] | -
RXN_45_12890: RXN-12890 | an N terminal N-methyl-(A/S)PK-[protein] + S-Adenosyl-L-methionine ⇌ S-adenosyl-L-homocysteine + an N terminal N,N-dimethyl-(A/S)PK-[protein] + H+ | CCO-CYTOSOL | - | NTMT1 [HS07515] | -
RXN_45_13228: RXN-13228 | an N terminal N-methyl-PPK-[protein] + S-Adenosyl-L-methionine ⇌ S-adenosyl-L-homocysteine + an N terminal N,N-dimethyl-PPK-[protein] + H+ | CCO-CYTOSOL | - | NTMT1 [HS07515] | -
RXN_45_13225: RXN-13225 | an N-terminal-(A/S)PK-[protein] + 3 S-Adenosyl-L-methionine ⇌ 3 S-adenosyl-L-homocysteine + an N terminal N,N,N-trimethyl-(A/S)PK-[protein] + 3 H+ | CCO-CYTOSOL | 2.1.1.244 | NTMT1 [HS07515] | -
RXN_45_12889: RXN-12889 | an N-terminal-(A/S)PK-[protein] + S-Adenosyl-L-methionine ⇌ S-adenosyl-L-homocysteine + an N terminal N-methyl-(A/S)PK-[protein] + H+ | CCO-CYTOSOL | - | NTMT1 [HS07515] | -
RXN_45_13226: RXN-13226 | an N-terminal-PPK-[protein] + 2 S-Adenosyl-L-methionine ⇌ 2 S-adenosyl-L-homocysteine + an N terminal N,N-dimethyl-PPK-[protein] + 2 H+ | CCO-CYTOSOL | 2.1.1.244 | NTMT1 [HS07515] | -
RXN_45_13227: RXN-13227 | an N-terminal-PPK-[protein] + S-Adenosyl-L-methionine ⇌ S-adenosyl-L-homocysteine + an N terminal N-methyl-PPK-[protein] + H+ | CCO-CYTOSOL | - | NTMT1 [HS07515] | -
2_46_1_46_1_46_28_45_RXN: 2.1.1.28-RXN | phenylethanolamine + S-Adenosyl-L-methionine ⇌ S-adenosyl-L-homocysteine + N-methylphenylethanolamine + H+ | CCO-CYTOSOL | 2.1.1.28 | PNMT [HS06868] | -
RXN_45_16892: RXN-16892 | [protein]-Nomega-methyl-L-arginine + S-Adenosyl-L-methionine ⇌ S-adenosyl-L-homocysteine + [protein]-Nomega,N'omega-dimethyl-L-arginine + H+ | CCO-CYTOSOL | - | PRMT5 [HS02092] | -
RXN_45_20595: RXN-20595 | 2 oxygen + [protein]-Nomega,N'omega-dimethyl-L-arginine + 2 2-Oxoglutarate ⇌ 2 CO2 + 2 formaldehyde + a [protein]-L-arginine | CCO-CYTOSOL | 1.14.11.- | KDM4E [G66_46630] or KDM3A [HS12848] or KDM5C [HS04990] | -
RXN_45_17811: RXN-17811 | oxygen + an N6-methyladenine in mRNA + 2-Oxoglutarate ⇌ CO2 + formaldehyde + an adenine in mRNA + Succinate | CCO-CYTOSOL | 1.14.11.53 | FTO [HS13846] | -
RXN66_45_596: RXN66-596 | kaempferide + oxygen + a reduced [NADPH-hemoprotein reductase] ⇌ kaempferol + formaldehyde + an oxidized [NADPH-hemoprotein reductase] + H2O | CCO-CYTOSOL | 1.14.14.1 | CYP2A6 [HS10343] or CYP2E1 [HS05414] or CYP2C9 [HS06458] or CYP1A2 [HS06728] | -
RXN66_45_595: RXN66-595 | galangin + oxygen + a reduced [NADPH-hemoprotein reductase] ⇌ kaempferol + an oxidized [NADPH-hemoprotein reductase] + H2O | CCO-CYTOSOL | 1.14.14.1 | CYP2A6 [HS10343] or CYP2E1 [HS05414] or CYP2C9 [HS06458] or CYP1A2 [HS06728] | -
RXN66_45_599: RXN66-599 | diclofenac + oxygen + a reduced [NADPH-hemoprotein reductase] ⇌ 4'-hydroxydiclofenac + an oxidized [NADPH-hemoprotein reductase] + H2O | CCO-CYTOSOL | 1.14.14.1 | CYP2A6 [HS10343] or CYP2E1 [HS05414] or CYP2C9 [HS06458] | -
RXN_45_17627: RXN-17627 | hydroxyacetone + oxygen + a reduced [NADPH-hemoprotein reductase] ⇌ methylglyoxal + an oxidized [NADPH-hemoprotein reductase] + 2 H2O | CCO-CYTOSOL | 1.14.14.1 | CYP2A6 [HS10343] or CYP2E1 [HS05414] | -
UNSPECIFIC_45_MONOOXYGENASE_45_RXN: UNSPECIFIC-MONOOXYGENASE-RXN | oxygen + an organic molecule + a reduced [NADPH-hemoprotein reductase] ⇌ an alcohol + an oxidized [NADPH-hemoprotein reductase] + H2O | CCO-CYTOSOL | 1.14.14.1 | CYP2E1 [HS05414] or CYP3A4 [HS08544] or CYP4Z1 [G66_33191] or CYP2A6 [HS10343] or CYP2B6 [HS09587] or CYP51A1 [HS00076] or CYP4X1 [HS11946] or CYP2S1 [HS09588] or CYP2U1 [HS08023] or CYP2G1P [HS10336] or CYP2D6 [HS01997] or CYP2F1 [HS05409] or CYP2A13 [HS10333] or CYP2A7 [HS09585] or CYP4F11 [HS10412] or CYP4F12 [HS10420] or CYP1A2 [HS06728] or CYP1A1 [HS06721] or CYP19A1 [HS06413] or CYP2C8 [HS06459] or CYP2C9 [HS06458] or CYP2C18 [HS03073] or CYP3A43 [HS00409] or CYP3A7 [HS08545] or CYP3A5 [HS02875] or CYP1B1 [HS06443] or CYP2J2 [HS05902] or CYP4B1 [HS06977] | -
RXN_45_20693: RXN-20693 | an organic hydroperoxide + 2 Reduced glutathione ⇌ an alcohol + H2O + Oxidized glutathione | CCO-CYTOSOL | 1.11.1.- | PRDX6 [HS04152] | -
RXN_45_12615: RXN-12615 | 2 oxygen + an organic molecule + H2O ⇌ an alcohol + 2 Superoxide anion + 2 H+ | CCO-CYTOSOL | 1.17.3.2 | XDH [HS08270] | -
GTHO: glutathione oxidoreductase | Oxidized glutathione + H+ + NADPH → 2 Reduced glutathione + NADP+ | CCO-CYTOSOL | - | GSR | -
RXN_45_19626: RXN-19626 | (3Z)-hex-3-en-1-ol + Reduced glutathione ⇌ 3-(glutathion-S-yl)-hexan-1-ol | CCO-CYTOSOL | 2.5.1.18 | MGST3 [HS07009] or GSTK1 [HS02868] or GSTA2 [HS01846] or MGST2 [HS01512] or GSTP1 [HS01468] or MGST1 [HS00245] or GSTA1 [G_10221] | -
GST_45_RXN: GST-RXN | 1-chloro-2,4-dinitrobenzene + Reduced glutathione ⇌ 2,4-dinitrophenyl-S-glutathione + H+ + Chloride | CCO-CYTOSOL | 2.5.1.18 | MGST3 [HS07009] or GSTA2 [HS01846] or GSTA1 [G_10221] or GSTA5 [G66_31783] or GSTA3 [HS10772] or GSTO1 [HS07564] or MGST2 [HS01512] or MGST1 [HS00245] or GSTO2 [HS00851] or GSTA4 [HS10203] or GSTM2 [HS09818] or GSTM4 [HS09817] or GSTA3 [HS07329] or GSTM3 [HS05833] or GSTM5 [HS05832] or GSTM1 [HS05827] or GSTK1 [HS02868] or GSTP1 [HS01468] | -
RXN_45_19611: RXN-19611 | 2,2-dichloroacetate + Reduced glutathione ⇌ S-(2-chlorocarboxymethyl)-glutathione + Chloride + H+ | CCO-CYTOSOL | 2.5.1.18 | MGST3 [HS07009] or GSTK1 [HS02868] or GSTA2 [HS01846] or MGST2 [HS01512] or GSTP1 [HS01468] or MGST1 [HS00245] or GSTA1 [G_10221] | -
RXN_45_19600: RXN-19600 | fenclorim + Reduced glutathione ⇌ 4-(glutathion-S-yl)-fenclorim + Chloride + H+ | CCO-CYTOSOL | 2.5.1.18 | MGST3 [HS07009] or GSTK1 [HS02868] or GSTA2 [HS01846] or MGST2 [HS01512] or GSTP1 [HS01468] or MGST1 [HS00245] or GSTA1 [G_10221] | -
RXN_45_19573: RXN-19573 | monochlorobimane + Reduced glutathione ⇌ (glutathion-S-yl)-bimane + Chloride + H+ | CCO-CYTOSOL | 2.5.1.18 | MGST3 [HS07009] or GSTK1 [HS02868] or GSTA2 [HS01846] or MGST2 [HS01512] or GSTP1 [HS01468] or MGST1 [HS00245] or GSTA1 [G_10221] | -
RXN_45_19610: RXN-19610 | 2-bromo-3-(4-nitrophenyl)propanoate + Reduced glutathione ⇌ bromide + 2-(glutathion-S-yl)-3-(4-nitrophenyl)propanoate + H+ | CCO-CYTOSOL | 2.5.1.18 | MGST3 [HS07009] or GSTK1 [HS02868] or GSTA2 [HS01846] or MGST2 [HS01512] or GSTP1 [HS01468] or MGST1 [HS00245] or GSTA1 [G_10221] | -
RXN_45_7919: RXN-7919 | H2O + S-(2-hydroxyacyl)glutathione ⇌ Reduced glutathione + a 2-hydroxy carboxylate + H+ | CCO-CYTOSOL | 3.1.2.6 | HAGH [HS00787] | -
RXN_45_11663: RXN-11663 | dehydro(indole-3-yl)acetonitrile + Reduced glutathione ⇌ (glutathion-S-yl)(1H-indol-3-yl)acetonitrile | CCO-CYTOSOL | 2.5.1.18 | MGST3 [HS07009] or GSTK1 [HS02868] or GSTA2 [HS01846] or MGST2 [HS01512] or GSTP1 [HS01468] or MGST1 [HS00245] or GSTA1 [G_10221] | -
RXN_45_18092: RXN-18092 | glycyl-glycine + Reduced glutathione ⇌ gamma-L-glutamyl-glycylglycine + L-cysteinylglycine | CCO-CYTOSOL | 2.3.2.2 | GGTLC1 [HS07611] or GGT6 [HS09617] or GGT2 [HS05767] or GGT7 [HS05482] or GGT5 [HS01949] or GGTLC3 [G66_33327] or GGT3P [G66_32539] | -
RXN_45_19601: RXN-19601 | methylmercury + Reduced glutathione ⇌ methylmercury-S-glutatione + H+ | CCO-CYTOSOL | 2.5.1.18 | MGST3 [HS07009] or GSTK1 [HS02868] or GSTA2 [HS01846] or MGST2 [HS01512] or GSTP1 [HS01468] or MGST1 [HS00245] or GSTA1 [G_10221] | -
RXN66_45_589: RXN66-589 | tamarixetin + oxygen + a reduced [NADPH-hemoprotein reductase] ⇌ quercetin + formaldehyde + an oxidized [NADPH-hemoprotein reductase] + H2O + H+ | CCO-CYTOSOL | 1.14.14.1 | CYP2A6 [HS10343] or CYP2E1 [HS05414] or CYP2C9 [HS06458] or CYP1A2 [HS06728] or CYP3A4 [HS08544] | -
RXN_45_20597: RXN-20597 | 2 oxygen + [protein]-Nomega,Nomega-dimethyl-L-arginine + 2 2-Oxoglutarate ⇌ 2 CO2 + 2 formaldehyde + a [protein]-L-arginine | CCO-CYTOSOL | 1.14.11.- | KDM6B [HS13431] or KDM4E [G66_46630] or KDM3A [HS12848] or KDM5C [HS04990] | -
ADP_45_RIBOSYLARGININE_45_HYDROLASE_45_RXN: ADP-RIBOSYLARGININE-HYDROLASE-RXN | a protein-Nomega-(ADP-D-ribosyl)-L-arginine + H2O ⇌ ADP-D-ribose + a [protein]-L-arginine | CCO-CYTOSOL | 3.2.2.19 | ADPRH [HS07211] | -
RXN_45_8732: RXN-8732 | Nomega-(ADP-D-ribosyl)-L-arginine + H2O ⇌ ADP-D-ribose + L-Arginine | CCO-CYTOSOL | 3.2.2.19 | ADPRH [HS07211] | -
RXN_45_13873: RXN-13873 | cyclic ADP-ribose + H2O ⇌ ADP-D-ribose + H+ | CCO-CYTOSOL | - | CD38 [HS00103] | -
RXN_45_17997: RXN-17997 | ADP-D-ribose + Diphosphate ⇌ D-ribose 5-phosphate + ATP + H+ | CCO-CYTOSOL | 2.7.7.96 | NUDT5 [HS09255] | -
3_46_4_46_11_46_6_45_RXN: 3.4.11.6-RXN | a peptide with an N-terminal L-arginine + H2O ⇌ a peptide + L-Arginine | CCO-CYTOSOL | 3.4.11.6 | RNPEP [HS11046] | -
3_46_4_46_11_46_3_45_RXN: 3.4.11.3-RXN | a peptide with an N-terminal L-cysteine + H2O ⇌ L-cysteine + a peptide | CCO-CYTOSOL | 3.4.11.3 | LNPEP [HS03682] | -
1_46_8_46_3_46_5_45_RXN: 1.8.3.5-RXN | oxygen + S-prenyl-L-cysteine + H2O ⇌ L-cysteine + hydrogen peroxide + 3-methyl-2-butenal | CCO-CYTOSOL | 1.8.3.5 | PCYOX1 [HS03967] | -
RXN_45_18719: RXN-18719 | a peptide with an N-terminal L-lysine + H2O ⇌ a peptide + L-Lysine | CCO-CYTOSOL | 3.4.11.15, 3.4.11.6 | RNPEP [HS11046] | -
3_46_4_46_11_46_18_45_RXN: 3.4.11.18-RXN | a peptide with an N-terminal L-methionine + H2O ⇌ L-methionine + a peptide | CCO-CYTOSOL | 3.4.11.18 | RNPEPL1 [HS06918] or METAP2 [HS03371] or METAP1 [HS08982] or MAP1D [HS16143] | -
RXN0_45_6974: RXN0-6974 | glycyl-L-methionine + H2O ⇌ glycine + L-methionine | CCO-CYTOSOL | 3.4.13.18 | DPP8 [HS01144] | -
GLYCINE_45_N_45_ACYLTRANSFERASE_45_RXN: GLYCINE-N-ACYLTRANSFERASE-RXN | an acyl-CoA + glycine ⇌ an N-acylglycine + CoA + H+ | CCO-CYTOSOL | 2.3.1.13 | GLYATL1 [HS15495] or GLYATL2 [HS14631] or GLYAT [HS07585] | -
RXN0_45_6982: RXN0-6982 | glycyl-L-asparagine + H2O ⇌ L-asparagine + glycine | CCO-CYTOSOL | 3.4.13.18 | DPP8 [HS01144] | -
RXN_45_12460: RXN-12460 | an L-asparaginyl-[tRNAAsn] + H2O ⇌ tRNAAsn + L-asparagine + H+ | CCO-CYTOSOL | 3.1.1.29 | (PTRH1 [HS11924] and HS11886) or (PTRH2 [HS06818] and HS11886) | -
RXN0_45_6987: RXN0-6987 | glycyl-L-aspartate + H2O ⇌ glycine + L-Aspartate | CCO-CYTOSOL | 3.4.13.18 | DPP8 [HS01144] | -
RXN0_45_6984: RXN0-6984 | glycyl-L-glutamate + H2O ⇌ glycine + glutamate | CCO-CYTOSOL | 3.4.13.18 | DPP8 [HS01144] | -
RXN0_45_6983: RXN0-6983 | glycyl-L-glutamine + H2O ⇌ L-glutamine + glycine | CCO-CYTOSOL | 3.4.13.18 | DPP8 [HS01144] | -
2_46_6_46_1_46_64_45_RXN: 2.6.1.64-RXN | L-glutamine + 3-phenyl-2-oxopropanoate ⇌ L-phenylalanine + 2-oxoglutaramate | CCO-CYTOSOL | 2.6.1.64 | CCBL1 [G_11453] | -
RXN0_45_6976: RXN0-6976 | L-alanyl-L-glutamine + H2O ⇌ L-glutamine + L-alanine | CCO-CYTOSOL | 3.4.13.18 | DPP8 [HS01144] | -
RXN0_45_6975: RXN0-6975 | L-alanyl-L-aspartate + H2O ⇌ L-alanine + L-Aspartate | CCO-CYTOSOL | 3.4.13.18 | CNDP2 [HS05755] or DPP8 [HS01144] | -
RXN0_45_6978: RXN0-6978 | L-alanyl-L-histidine + H2O ⇌ L-histidine + L-alanine | CCO-CYTOSOL | 3.4.13.18 | DPP8 [HS01144] or CNDP2 [HS05755] | -
RXN0_45_6979: RXN0-6979 | L-alanyl-L-leucine + H2O ⇌ L-leucine + L-alanine | CCO-CYTOSOL | 3.4.13.18 | DPP8 [HS01144] | -
RXN0_45_6980: RXN0-6980 | L-alanyl-L-threonine + H2O ⇌ L-alanine + L-threonine | CCO-CYTOSOL | 3.4.13.18 | DPP8 [HS01144] | -
RXN0_45_6985: RXN0-6985 | L-methionyl-L-alanine dipeptide + H2O ⇌ L-alanine + L-methionine | CCO-CYTOSOL | 3.4.13.18 | DPP8 [HS01144] | -
RXN_45_14267: RXN-14267 | N-acetyl-alpha-D-muramoyl-L-alanine(1-) + H2O ⇌ L-alanine + N-acetyl-D-muramate | CCO-CYTOSOL | 3.5.1.28 | PGLYRP2 [HS08567] | -
1_46_8_46_4_46_14_45_RXN: 1.8.4.14-RXN | L-methionine-(R)-S-oxide + a reduced thioredoxin ⇌ L-methionine + an oxidized thioredoxin + H2O | CCO-CYTOSOL | 1.8.4.14 | MSRB2 [HS07529] or MSRB3 [HS16296] | -
1_46_8_46_4_46_13_45_RXN: 1.8.4.13-RXN | L-methionine-(S)-S-oxide + a reduced thioredoxin ⇌ L-methionine + an oxidized thioredoxin + H2O | CCO-CYTOSOL | 1.8.4.13 | MSRA [HS10977] | -
RXN0_45_5468: RXN0-5468 | a [2-Cys peroxiredoxin] with a disulfide bond + a reduced thioredoxin ⇌ an oxidized thioredoxin + a [2-Cys peroxiredoxin] with reduced L-cysteine residues | CCO-CYTOSOL | - | PRDX1 [HS04134] or PRDX2 [HS09645] | -
RXN0_45_267: RXN0-267 | hydrogen peroxide + a reduced thioredoxin ⇌ an oxidized thioredoxin + 2 H2O | CCO-CYTOSOL | 1.11.1.16 | PRDX3 [HS09265] or PRDX4 [HS04632] or PRDX1 [HS04134] or PRDX2 [HS09645] | -
1_46_8_46_4_46_12_45_RXN: 1.8.4.12-RXN | a protein-L-methionine-(R)-S-oxide + a reduced thioredoxin ⇌ an oxidized thioredoxin + a [protein]-L-methionine + H2O | CCO-CYTOSOL | 1.8.4.12 | MSRB1 [G66_47329] or MSRB2 [HS07529] or MSRB3 [HS16296] or MSRA [HS10977] | -
RXN_45_8668: RXN-8668 | a protein-L-methionine-(S)-S-oxide + a reduced thioredoxin ⇌ a [protein]-L-methionine + an oxidized thioredoxin + H2O | CCO-CYTOSOL | 1.8.4.11 | - | -
RXN0_45_6385: RXN0-6385 | a reduced thioredoxin + thiosulfate ⇌ hydrogen sulfide + an oxidized thioredoxin + sulfite + H+ | CCO-CYTOSOL | 2.8.1.- | TSTD3 [G66_46939] or TSTD1 [G66_46901] or TST [HS05179] | -
RXN_45_16226: RXN-16226 | oxygen + 2 a thiol + a [sulfatase]-L-cysteine ⇌ a disulfide + hydrogen sulfide + a [sulfatase]-3-oxo-L-alanine + H2O | CCO-CYTOSOL | 1.8.3.7 | SUMF1 [HS07174] | -
RXN_45_18002: RXN-18002 | an electron-transfer quinone + hydrogen sulfide + sulfite ⇌ an electron-transfer quinol + thiosulfate | CCO-CYTOSOL | 1.8.5.5, 1.8.5.8 | SQRDL [HS06393] | -
RXN0_45_5259: RXN0-5259 | an electron-transfer quinone + 2 e- + 2 H+ ⇌ an electron-transfer quinol | CCO-CYTOSOL | - | GPD2 [HS03841] or LDHD [HS15490] | -
RXN0_45_271: RXN0-271 | an electron-transfer quinone + NADPH + H+ ⇌ an electron-transfer quinol + NADP+ | CCO-CYTOSOL | 1.6.5.10 | NOX1 [HS00225] or NOX3 [HS01151] or NOX4 [HS01546] or NOX5 [HS06400] or CYBB [HS09192] | -
3_46_4_46_19_46_5_45_RXN: 3.4.19.5-RXN | a [peptide] with N-terminal beta aspartate + H2O ⇌ a peptide + L-Aspartate | CCO-CYTOSOL | 3.4.19.5 | ASRGL1 [HS08648] | -
3_46_4_46_21_46_6_45_RXN: 3.4.21.6-RXN | a prothrombin + H2O ⇌ a peptide + a peptide + a thrombin | CCO-CYTOSOL | 3.4.21.6 | F3 [HS04145] or F10 [HS05000] | -
3_46_4_46_21_46_4_45_RXN: 3.4.21.4-RXN | a trypsin substrate + H2O ⇌ a peptide + a peptide | CCO-CYTOSOL | 3.4.21.4 | PRSS12 [HS09010] or TYSND1 [HS08137] or PRSS3P2 [G66_47588] or TRYX3 [HS15954] or PRSS3 [HS00287] or PRSS2 [HS10703] | -
ACYLAMINOACYL_45_PEPTIDASE_45_RXN: ACYLAMINOACYL-PEPTIDASE-RXN | an N-acylated peptide + H2O ⇌ an N-acylated amino acid + a peptide | CCO-CYTOSOL | 3.4.19.1 | APEH [HS08997] | -
3_46_4_46_22_46_63_45_RXN: 3.4.22.63-RXN | a caspase-10 substrate + H2O ⇌ 2 a peptide + 2 H+ | CCO-CYTOSOL | 3.4.22.63 | CASP10 [HS00093] | -
3_46_4_46_22_46_55_45_RXN: 3.4.22.55-RXN | a caspase-2 substrate + H2O ⇌ 2 a peptide + 2 H+ | CCO-CYTOSOL | 3.4.22.55 | CASP2 [HS02869] | -
3_46_4_46_22_46_56_45_RXN: 3.4.22.56-RXN | a caspase-3 substrate + H2O ⇌ 2 a peptide + 2 H+ | CCO-CYTOSOL | 3.4.22.56 | CASP3 [HS09058] | -
3_46_4_46_22_46_57_45_RXN: 3.4.22.57-RXN | a caspase-4 substrate + H2O ⇌ 2 a peptide + 2 H+ | CCO-CYTOSOL | 3.4.22.57 | CASP4 [HS06388] | -
3_46_4_46_22_46_58_45_RXN: 3.4.22.58-RXN | a caspase-5 substrate + H2O ⇌ 2 a peptide + 2 H+ | CCO-CYTOSOL | 3.4.22.58 | CASP5 [HS06389] | -
3_46_4_46_22_46_59_45_RXN: 3.4.22.59-RXN | a caspase-6 substrate + H2O ⇌ a peptide with a C-terminal L-aspartate + a peptide + 2 H+ | CCO-CYTOSOL | 3.4.22.59 | MCHR2 [HS07786] or CASP6 [HS06561] | -
3_46_4_46_22_46_60_45_RXN: 3.4.22.60-RXN | a caspase-7 substrate + H2O ⇌ a peptide with a C-terminal L-aspartate + a peptide + 2 H+ | CCO-CYTOSOL | 3.4.22.60 | CASP7 [HS09288] | -
3_46_4_46_22_46_61_45_RXN: 3.4.22.61-RXN | a caspase-8 substrate + H2O ⇌ a peptide with a C-terminal L-aspartate + a peptide + 2 H+ | CCO-CYTOSOL | 3.4.22.61 | CFLAR [HS00094] or CASP8 [HS00790] | -
3_46_4_46_22_46_62_45_RXN: 3.4.22.62-RXN | a caspase-9 substrate + H2O ⇌ 2 a peptide + 2 H+ | CCO-CYTOSOL | 3.4.22.62 | CASP9 [HS05705] | -
3_46_4_46_24_46_3_45_RXN: 3.4.24.3-RXN | a collagen + H2O ⇌ 2 a peptide + 2 H+ | CCO-CYTOSOL | 3.4.24.3 | MMP13 [HS06385] or MMP1 [G66_33949] | -
3_46_4_46_24_46_7_45_RXN: 3.4.24.7-RXN | a collagen + H2O ⇌ 2 a peptide + 2 H+ | CCO-CYTOSOL | 3.4.24.7 | MMP1 [G66_33949] | -
RXN_45_11700: RXN-11700 | a collagenase + H2O ⇌ a peptide + a procollagenase | CCO-CYTOSOL | 3.4.24.80 | (MMP17 [G66_46710] and MMP2 [HS01565]) or (MMP25 [HS00251] and MMP2 [HS01565]) or (MMP24 [HS04978] and MMP2 [HS01565]) or (MMP14 [HS08195] and MMP2 [HS01565]) | -
3_46_4_46_14_46_1_45_RXN: 3.4.14.1-RXN | a dipeptidyl-peptidase I substrate + H2O ⇌ a dipeptide + a peptide + 2 H+ | CCO-CYTOSOL | 3.4.14.1 | DPP6 [HS05356] or CTSC [HS03265] | -
3_46_4_46_14_46_2_45_RXN: 3.4.14.2-RXN | a dipeptidyl-peptidase II substrate + H2O ⇌ a dipeptide + a peptide + 2 H+ | CCO-CYTOSOL | 3.4.14.2 | DPP7 [HS11115] | -
3_46_4_46_14_46_4_45_RXN: 3.4.14.4-RXN | a dipeptidyl-peptidase III substrate + H2O ⇌ a dipeptide + a peptide + 2 H+ | CCO-CYTOSOL | 3.4.14.4 | DPP3 [HS10803] | -
3_46_4_46_14_46_5_45_RXN: 3.4.14.5-RXN | a dipeptidyl-peptidase IV substrate + H2O ⇌ a dipeptide + a peptide + 2 H+ | CCO-CYTOSOL | 3.4.14.5 | DPP10 [HS10939] or DPP9 [HS06888] or DPP8 [HS01144] or DPP4 [HS09964] | -
3_46_4_46_15_46_1_45_RXN: 3.4.15.1-RXN | a peptidyl-dipeptidase A substrate + H2O ⇌ a dipeptide + a peptide | CCO-CYTOSOL | 3.4.15.1 | ACE2 [HS05358] or ACE [HS08412] | -
3_46_4_46_21_46_69_45_RXN: 3.4.21.69-RXN | a factor Va + H2O ⇌ 2 a peptide + 2 H+ | CCO-CYTOSOL | 3.4.21.69 | PROC [HS03931] | -
RXN_45_10790: RXN-10790 | a factor VIIIa + H2O ⇌ 2 a peptide + 2 H+ | CCO-CYTOSOL | 3.4.21.69 | PROC [HS03931] | -
3_46_4_46_24_46_64_45_RXN: 3.4.24.64-RXN | a mitochondrial preprotein including a mitochondrial targeting sequence + H2O ⇌ an MPP-processed mitochondrial protein + a peptide | CCO-CYTOSOL | 3.4.24.64 | PMPCA [G66_47624] or PMPCB [HS02813] or HS17385 | -
3_46_4_46_24_46_59_45_RXN: 3.4.24.59-RXN | an MPP-processed mitochondrial protein + H2O ⇌ an octapeptide + a fully-processed mitochondrial protein | CCO-CYTOSOL | 3.4.24.59 | MIPEP [HS00455] | -
3_46_4_46_21_46_89_45_RXN: 3.4.21.89-RXN | a peptide with a leader sequence + H2O ⇌ a leader sequence + a peptide | CCO-CYTOSOL | 3.4.21.89 | SEC11B [G66_46442] or SPC18 [HS06745] or SPCS3 [HS05245] or SPCS2 [HS04214] or SPCS1 [HS03814] or SEC11C [HS09422] or HM13 [HS02234] or SFTPC [HS09770] | -
RXN_45_11699: RXN-11699 | a protein + H2O ⇌ 2 a peptide | CCO-CYTOSOL | 3.4.24.81 | ADAM10 [HS06410] | -
RXN0_45_3221: RXN0-3221 | a protein + H2O ⇌ 2 a peptide + 2 H+ | CCO-CYTOSOL | 3.4.24.- | OMA1 [HS08700] or TRABD2B [G66_47144] or YME1L1 [HS06210] or ADAM19 [HS05948] or PITRM1 [HS03050] or ADAM9 [HS09793] | -
3_46_4_46_23_46_34_45_RXN: 3.4.23.34-RXN | a protein + H2O ⇌ 2 a peptide + 2 H+ | CCO-CYTOSOL | 3.4.23.34 | EML5 [HS15337] or AIMP1 [HS08981] or EML1 [HS00884] or EML3 [HS14284] or EML4 [HS07127] or EML2 [HS04926] or EML6 [G66_30673] or CTSE [HS00006] | -
3_46_4_46_22_46_17_45_RXN: 3.4.22.17-RXN | a protein + H2O ⇌ 2 a peptide + 2 H+ | CCO-CYTOSOL | 3.4.22.52 | CAPN1 [HS00359] or HS16019 or HS13989 | -
3_46_4_46_21_46_92_45_RXN: 3.4.21.92-RXN | a protein + H2O + ATP ⇌ 2 a peptide + ADP + Phosphate + 3 H+ | CCO-CYTOSOL | 3.4.21.92 | PRSS8 [HS00649] or MASP1 [HS05079] or HTRA1 [HS09322] or KLK6 [HS09624] or HTRA4 [HS09958] or HTRA3 [HS10182] or TMPRSS11E [HS01559] or ERVK6 [G66_33945] or HTRA2 [HS03870] or CELA3A [HS06963] or PRSS7 [HS07996] or CELA3B [HS11406] or CLPP [HS04911] | -
RXN_45_11136: RXN-11136 | a protein + H2O + ATP ⇌ 2 a peptide + ADP + Phosphate | CCO-CYTOSOL | 3.4.25.2 | CLPX [HS09462] | -
3_46_4_46_22_46_1_45_RXN: 3.4.22.1-RXN | a protein + H2O ⇌ 2 a peptide + 2 H+ | CCO-CYTOSOL | 3.4.22.1 | CTSB [HS09125] | -
3_46_4_46_23_46_5_45_RXN: 3.4.23.5-RXN | a protein + H2O ⇌ 2 a peptide + 2 H+ | CCO-CYTOSOL | 3.4.23.5 | CTSD [HS04183] | -
3_46_4_46_22_46_41_45_RXN: 3.4.22.41-RXN | a protein + H2O ⇌ 2 a peptide + 2 H+ | CCO-CYTOSOL | 3.4.22.41 | CTSF [HS10762] | -
3_46_4_46_22_46_16_45_RXN: 3.4.22.16-RXN | a protein + H2O ⇌ 2 a peptide + 2 H+ | CCO-CYTOSOL | 3.4.22.16 | CTSH [HS02534] | -
3_46_4_46_22_46_38_45_RXN: 3.4.22.38-RXN | a protein + H2O ⇌ 2 a peptide + 2 H+ | CCO-CYTOSOL | 3.4.22.38 | CTSZ [HS02205] or CTSO [HS07772] or CTSK [HS07044] | -
3_46_4_46_22_46_15_45_RXN: 3.4.22.15-RXN | a protein + H2O ⇌ 2 a peptide + 2 H+ | CCO-CYTOSOL | 3.4.22.15 | CTSL1 [HS05942] | -
3_46_4_46_22_46_43_45_RXN: 3.4.22.43-RXN | a protein + H2O ⇌ 2 a peptide + 2 H+ | CCO-CYTOSOL | 3.4.22.43 | CTSL2 [HS06256] | -
3_46_4_46_22_46_42_45_RXN: 3.4.22.42-RXN | a protein + H2O ⇌ 2 a peptide + 2 H+ | CCO-CYTOSOL | 3.4.22.42 | CTSO [HS07772] | -
3_46_4_46_22_46_27_45_RXN: 3.4.22.27-RXN | a protein + H2O ⇌ 2 a peptide + 2 H+ | CCO-CYTOSOL | 3.4.22.27 | CTSS [HS08791] | -
3_46_4_46_24_46_38_45_RXN: 3.4.24.38-RXN | a protein + H2O ⇌ 2 a peptide + 2 H+ | CCO-CYTOSOL | 3.4.24.38 | MMP20 [HS06372] or PAPPA2 [HS03993] or GNLY [HS03902] | -
3_46_4_46_21_46_78_45_RXN: 3.4.21.78-RXN | a protein + H2O ⇌ 2 a peptide + 2 H+ | CCO-CYTOSOL | 3.4.21.78 | PRSS55 [G66_47213] or GZMA [HS07268] | -
3_46_4_46_21_46_79_45_RXN: 3.4.21.79-RXN | a protein + H2O ⇌ 2 a peptide + 2 H+ | CCO-CYTOSOL | 3.4.21.79 | GZMH [HS02089] or GZMB [HS02090] | -
3_46_4_46_21_46_53_45_RXN: 3.4.21.53-RXN | a protein + H2O ⇌ 2 a peptide + 2 H+ | CCO-CYTOSOL | 3.4.21.53 | PRSS8 [HS00649] or MASP1 [HS05079] or HTRA1 [HS09322] or KLK6 [HS09624] or HTRA4 [HS09958] or HTRA3 [HS10182] or TMPRSS11E [HS01559] or HTRA2 [HS03870] or PRSS7 [HS07996] or LONP1 [HS06887] or LONP2 [HS02428] | -
RXN0_45_3182: RXN0-3182 | a protein + H2O ⇌ 2 a peptide + 2 H+ | CCO-CYTOSOL | 3.4.21.- | PRSS8 [HS00649] or MASP1 [HS05079] or HTRA1 [HS09322] or KLK6 [HS09624] or HTRA4 [HS09958] or HTRA3 [HS10182] or HTRA2 [HS03870] or PRSS7 [HS07996] | -
RXN0_45_5103: RXN0-5103 | a protein + H2O ⇌ 2 a peptide + 2 H+ | CCO-CYTOSOL | 3.4.21.- | PRSS8 [HS00649] or MASP1 [HS05079] or HTRA1 [HS09322] or KLK6 [HS09624] or HTRA4 [HS09958] or HTRA3 [HS10182] or TMPRSS11E [HS01559] or HTRA2 [HS03870] or PRSS7 [HS07996] | -
3_46_4_46_21_46_108_45_RXN: 3.4.21.108-RXN | a protein + H2O ⇌ 2 a peptide | CCO-CYTOSOL | 3.4.21.108 | TRA2B [HS06177] or HTRA2 [HS03870] | -
3_46_4_46_21_46_35_45_RXN: 3.4.21.35-RXN | a protein + H2O ⇌ 2 a peptide + 2 H+ | CCO-CYTOSOL | 3.4.21.35 | KLKB1 [HS09067] or KLK2 [HS09622] or KLK1 [HS09620] | -
3_46_4_46_21_46_34_45_RXN: 3.4.21.34-RXN | a protein + H2O ⇌ 2 a peptide + 2 H+ | CCO-CYTOSOL | 3.4.21.34 | KLKB1 [HS09067] | -
3_46_4_46_22_46_34_45_RXN: 3.4.22.34-RXN | a protein + H2O ⇌ 2 a peptide + 2 H+ | CCO-CYTOSOL | 3.4.22.34 | LGMN [HS02119] or HS16871 | -
3_46_4_46_24_46_23_45_RXN: 3.4.24.23-RXN | a protein + H2O ⇌ 2 a peptide + 2 H+ | CCO-CYTOSOL | 3.4.24.23 | MATR3 [HS00369] or MMP26 [HS09544] or MMP7 [HS06371] | -
3_46_4_46_21_46_112_45_RXN: 3.4.21.112-RXN | a protein + H2O ⇌ 2 a peptide + 2 H+ | CCO-CYTOSOL | 3.4.21.112 | MBTPS1 [HS06777] | -